Fatty acid degradation in Mycobacterium intracellulare MOTT-02
Subsystem of Path2Models BMID000000141303, a genome-scale metabolic model of Mycobacterium intracellulare MOTT-02. It holds 32 reactions and 52 genes.
The model assigns no subsystems; reactions are grouped by the KEGG pathway of their KEGG reaction, so a group may be only a fragment of its pathway. Arrows are two-way because the pipeline did not curate directions.

1. (S)-3-Hydroxybutanoyl-CoA:NAD+ oxidoreductase (MNXR2899_i), EC 1.1.1.157, 1.1.1.211, 1.1.1.35
   H(+) + NADH(2-) + acetoacetyl-CoA(4-) ⇌ (S)-3-hydroxybutanoyl-CoA(4-) + NAD(+)  (intracellular)
   Genes: OCO_08460 or OCO_45760

2. (S)-3-Hydroxybutanoyl-CoA hydro-lyase (MNXR1863_i), EC 4.2.1.-, 4.2.1.116, 4.2.1.17, 4.2.1.55
   H2O + crotonoyl-CoA(4-) ⇌ (S)-3-hydroxybutanoyl-CoA(4-)  (intracellular)
   Genes: OCO_02510 or OCO_05190 or OCO_05520 or OCO_05770 or OCO_08460 or OCO_08970 or OCO_09560 or OCO_10970 or OCO_10980 or OCO_11930 or OCO_13380 or OCO_17470 or OCO_19410 or OCO_31590 or OCO_34050 or OCO_35170 or OCO_37300 or OCO_38410 or OCO_43890 or OCO_43910 or OCO_44260 or OCO_45890 or OCO_48740

3. (S)-3-Hydroxybutanoyl-CoA 3-epimerase (MNXR6494_i), EC 5.1.2.3
   (R)-3-hydroxybutanoyl-CoA(4-) ⇌ (S)-3-hydroxybutanoyl-CoA(4-)  (intracellular)
   Genes: OCO_08460

4. (S)-hydroxyhexanoyl-CoA:NAD+ oxidoreductase (MNXR2901_i), EC 1.1.1.211, 1.1.1.35
   H(+) + NADH(2-) + 3-oxohexanoyl-CoA ⇌ (S)-3-hydroxyhexanoyl-CoA + NAD(+)  (intracellular)
   Genes: OCO_08460

5. (S)-Hydroxyhexanoyl-CoA hydro-lyase (MNXR1866_i), EC 4.2.1.-, 4.2.1.17, 4.2.1.74
   H2O + trans-hex-2-enoyl-CoA ⇌ (S)-3-hydroxyhexanoyl-CoA  (intracellular)
   Genes: OCO_02510 or OCO_05190 or OCO_05520 or OCO_05770 or OCO_08460 or OCO_08970 or OCO_09560 or OCO_10970 or OCO_10980 or OCO_11930 or OCO_13380 or OCO_17470 or OCO_19410 or OCO_31590 or OCO_34050 or OCO_35170 or OCO_37300 or OCO_38410 or OCO_43890 or OCO_43910 or OCO_44260 or OCO_45890 or OCO_48740

6. (S)-hydroxyoctanoyl-CoA:NAD+ oxidoreductase (MNXR2902_i), EC 1.1.1.211, 1.1.1.35
   H(+) + NADH(2-) + 3-oxooctanoyl-CoA ⇌ (S)-3-hydroxyoctanoyl-CoA + NAD(+)  (intracellular)
   Genes: OCO_08460

7. (S)-Hydroxyoctanoyl-CoA hydro-lyase (MNXR1867_i), EC 4.2.1.17, 4.2.1.74
   H2O + trans-oct-2-enoyl-CoA ⇌ (S)-3-hydroxyoctanoyl-CoA  (intracellular)
   Genes: OCO_02510 or OCO_05190 or OCO_05520 or OCO_05770 or OCO_08460 or OCO_08970 or OCO_09560 or OCO_10970 or OCO_10980 or OCO_11930 or OCO_13380 or OCO_17470 or OCO_19410 or OCO_31590 or OCO_34050 or OCO_35170 or OCO_37300 or OCO_38410 or OCO_43890 or OCO_43910 or OCO_44260 or OCO_45890 or OCO_48740

8. (S)-hydroxydecanoyl-CoA:NAD+ oxidoreductase (MNXR2903_i), EC 1.1.1.211, 1.1.1.35
   H(+) + NADH(2-) + 3-oxodecanoyl-CoA ⇌ (S)-3-hydroxydecanoyl-CoA + NAD(+)  (intracellular)
   Genes: OCO_08460

9. (S)-Hydroxydecanoyl-CoA hydro-lyase (MNXR1868_i), EC 4.2.1.17, 4.2.1.74
   H2O + trans-dec-2-enoyl-CoA ⇌ (S)-3-hydroxydecanoyl-CoA  (intracellular)
   Genes: OCO_02510 or OCO_05190 or OCO_05520 or OCO_05770 or OCO_08460 or OCO_08970 or OCO_09560 or OCO_10970 or OCO_10980 or OCO_11930 or OCO_13380 or OCO_17470 or OCO_19410 or OCO_31590 or OCO_34050 or OCO_35170 or OCO_37300 or OCO_38410 or OCO_43890 or OCO_43910 or OCO_44260 or OCO_45890 or OCO_48740

10. (S)-3-hydroxydodecanoyl-CoA:NAD+ oxidoreductase (MNXR2904_i), EC 1.1.1.211, 1.1.1.35
   H(+) + NADH(2-) + 3-oxolauroyl-CoA ⇌ (S)-3-hydroxylauroyl-CoA + NAD(+)  (intracellular)
   Genes: OCO_08460

11. (S)-3-Hydroxydodecanoyl-CoA hydro-lyase (MNXR1869_i), EC 4.2.1.17, 4.2.1.74
   H2O + trans-dodec-2-enoyl-CoA(4-) ⇌ (S)-3-hydroxylauroyl-CoA  (intracellular)
   Genes: OCO_02510 or OCO_05190 or OCO_05520 or OCO_05770 or OCO_08460 or OCO_08970 or OCO_09560 or OCO_10970 or OCO_10980 or OCO_11930 or OCO_13380 or OCO_17470 or OCO_19410 or OCO_31590 or OCO_34050 or OCO_35170 or OCO_37300 or OCO_38410 or OCO_43890 or OCO_43910 or OCO_44260 or OCO_45890 or OCO_48740

12. primary_alcohol:NAD+ oxidoreductase (MNXR5765_i), EC 1.1.1.1, 1.1.1.71
   H(+) + NADH(2-) + aldehyde ⇌ NAD(+) + a primary alcohol  (intracellular)
   Genes: OCO_05980 or OCO_14270 or OCO_18700 or OCO_23350 or OCO_26870 or OCO_50430

13. Alkane,reduced-rubredoxin:oxygen 1-oxidoreductase (MNXR59350_i), EC 1.14.15.3
   A + dioxygen + a reduced rubredoxin ⇌ H2O + an oxidized rubredoxin + a primary alcohol  (intracellular)
   Genes: OCO_40740

14. Fatty acid,reduced rubredoxin:oxygen oxidoreductase (omega-hydroxylating) (MNXR59243_i), EC 1.14.15.3
   H2O + an oxidized rubredoxin + omega-hydroxy fatty acid ⇌ dioxygen + a reduced rubredoxin + fatty acid anion  (intracellular)
   Genes: OCO_40740

15. Fatty acid,reduced-flavoprotein:oxygen oxidoreductase (omega-hydroxylating) (MNXR59244_i), EC 1.14.15.3
   H2O + an oxidized flavoprotein + omega-hydroxy fatty acid ⇌ a reduced flavoprotein + dioxygen + fatty acid anion  (intracellular)
   Genes: OCO_40740

16. (S)-3-Hydroxytetradecanoyl-CoA:NAD+ oxidoreductase (MNXR2905_i), EC 1.1.1.211, 1.1.1.35
   H(+) + NADH(2-) + 3-oxotetradecanoyl-CoA ⇌ (S)-3-hydroxytetradecanoyl-CoA + NAD(+)  (intracellular)
   Genes: OCO_08460

17. (S)-3-Hydroxytetradecanoyl-CoA hydro-lyase (MNXR1870_i), EC 4.2.1.17, 4.2.1.74
   H2O + trans-tetradec-2-enoyl-CoA ⇌ (S)-3-hydroxytetradecanoyl-CoA  (intracellular)
   Genes: OCO_02510 or OCO_05190 or OCO_05520 or OCO_05770 or OCO_08460 or OCO_08970 or OCO_09560 or OCO_10970 or OCO_10980 or OCO_11930 or OCO_13380 or OCO_17470 or OCO_19410 or OCO_31590 or OCO_34050 or OCO_35170 or OCO_37300 or OCO_38410 or OCO_43890 or OCO_43910 or OCO_44260 or OCO_45890 or OCO_48740

18. (S)-3-Hydroxyhexadecanoyl-CoA:NAD+ oxidoreductase (MNXR2906_i), EC 1.1.1.211, 1.1.1.35
   H(+) + NADH(2-) + 3-oxopalmitoyl-CoA(4-) ⇌ NAD(+) + (S)-3-hydroxypalmitoyl-CoA  (intracellular)
   Genes: OCO_08460

19. (S)-3-Hydroxyhexadecanoyl-CoA hydro-lyase (MNXR1871_i), EC 4.2.1.17, 4.2.1.74
   H2O + (E)-hexadec-2-enoyl-CoA ⇌ (S)-3-hydroxypalmitoyl-CoA  (intracellular)
   Genes: OCO_02510 or OCO_05190 or OCO_05520 or OCO_05770 or OCO_08460 or OCO_08970 or OCO_09560 or OCO_10970 or OCO_10980 or OCO_11930 or OCO_13380 or OCO_17470 or OCO_19410 or OCO_31590 or OCO_34050 or OCO_35170 or OCO_37300 or OCO_38410 or OCO_43890 or OCO_43910 or OCO_44260 or OCO_45890 or OCO_48740

20. Long-chain-fatty-acid:[acyl-carrier-protein] ligase (AMP-forming) (MNXR59248_i), EC 6.2.1.20
   ATP + oleate + holo-[acyl-carrier protein] ⇌ diphosphate(3-) + AMP + acyl-[acyl-carrier protein]  (intracellular)
   Genes: OCO_27050

21. Palmitate:CoA ligase (AMP-forming) (MNXR2003_i), EC 6.2.1.12, 6.2.1.3
   diphosphate(3-) + AMP + palmitoyl-CoA ⇌ palmitate + CoA + ATP  (intracellular)
   Genes: OCO_22540

22. cis,cis-3,6-Dodecadienoyl-CoA delta3-cis-delta2-trans-isomerase (MNXR41664_i), EC 5.3.3.8
   trans,cis-Lauro-2,6-dienoyl-CoA ⇌ cis,cis-3,6-Dodecadienoyl-CoA  (intracellular)
   Genes: OCO_08460

23. butanoyl-CoA:acetyl-CoA C-butanoyltransferase (MNXR343_i), EC 2.3.1.155, 2.3.1.16, 2.3.1.9
   CoA + 3-oxohexanoyl-CoA ⇌ acetyl-CoA(4-) + butanoyl-CoA  (intracellular)
   Genes: OCO_05130 or OCO_05250 or OCO_05460 or OCO_07240 or OCO_08450 or OCO_09070 or OCO_09450 or OCO_11030 or OCO_13370 or OCO_13650 or OCO_16070 or OCO_16350 or OCO_20840 or OCO_22970 or OCO_26810 or OCO_37660 or OCO_48250

24. Acetyl-CoA:acetyl-CoA C-acetyltransferase (MNXR341_i), EC 2.3.1.16, 2.3.1.9
   CoA + acetoacetyl-CoA(4-) ⇌ 2 acetyl-CoA(4-)  (intracellular)
   Genes: OCO_05130 or OCO_05250 or OCO_05460 or OCO_07240 or OCO_08450 or OCO_09070 or OCO_09450 or OCO_11030 or OCO_13370 or OCO_13650 or OCO_16070 or OCO_16350 or OCO_20840 or OCO_22970 or OCO_26810 or OCO_37660 or OCO_48250

25. Butanoyl-CoA:oxygen 2-oxidoreductase (MNXR54960_i), EC 1.3.3.6, 1.3.8.1, 1.3.8.7, 1.3.99.-, 1.3.99.2, 1.3.99.3
   H(+) + crotonoyl-CoA(4-) + FADH2 ⇌ H(+) + butanoyl-CoA + FAD  (intracellular)
   Genes: OCO_20410

26. Glutaryl-CoA:(acceptor) 2,3-oxidoreductase (decarboxylating) (MNXR55598_i), EC 1.3.8.6, 1.3.99.7
   H(+) + CO(2) + crotonoyl-CoA(4-) + FADH2 ⇌ 2 H(+) + glutaryl-CoA(5-) + FAD  (intracellular)
   Genes: OCO_46770

27. Hexanoyl-CoA:(acceptor) 2,3-oxidoreductase (MNXR54961_i), EC 1.3.3.6, 1.3.8.1, 1.3.8.7, 1.3.8.8, 1.3.99.-, 1.3.99.13, 1.3.99.2, 1.3.99.3
   H(+) + FADH2 + trans-hex-2-enoyl-CoA ⇌ H(+) + hexanoyl-CoA + FAD  (intracellular)
   Genes: OCO_20410

28. Octanoyl-CoA:oxygen 2-oxidoreductase (MNXR54962_i), EC 1.3.3.6, 1.3.8.7, 1.3.8.8, 1.3.99.-, 1.3.99.13, 1.3.99.3
   H(+) + octanoyl-CoA(4-) + FAD ⇌ H(+) + FADH2 + trans-oct-2-enoyl-CoA  (intracellular)
   Genes: OCO_20410

29. Decanoyl-CoA:(acceptor) 2,3-oxidoreductase (MNXR54963_i), EC 1.3.3.6, 1.3.8.7, 1.3.8.8, 1.3.99.-, 1.3.99.13, 1.3.99.3
   H(+) + FADH2 + trans-dec-2-enoyl-CoA ⇌ H(+) + decanoyl-CoA + FAD  (intracellular)
   Genes: OCO_20410

30. Lauroyl-CoA:(acceptor) 2,3-oxidoreductase (MNXR54964_i), EC 1.3.3.6, 1.3.8.7, 1.3.8.8, 1.3.99.-, 1.3.99.13, 1.3.99.3
   H(+) + lauroyl-CoA(4-) + FAD ⇌ H(+) + FADH2 + trans-dodec-2-enoyl-CoA(4-)  (intracellular)
   Genes: OCO_20410

31. Tetradecanoyl-CoA:(acceptor) 2,3-oxidoreductase (MNXR54965_i), EC 1.3.3.6, 1.3.8.7, 1.3.8.8, 1.3.8.9, 1.3.99.-, 1.3.99.13, 1.3.99.3
   H(+) + myristoyl-CoA(4-) + FAD ⇌ H(+) + FADH2 + trans-tetradec-2-enoyl-CoA  (intracellular)
   Genes: OCO_20410

32. Palmitoyl-CoA:oxygen 2-oxidoreductase (MNXR54966_i), EC 1.3.3.6, 1.3.8.7, 1.3.8.8, 1.3.8.9, 1.3.99.-, 1.3.99.13, 1.3.99.3
   H(+) + palmitoyl-CoA + FAD ⇌ H(+) + FADH2 + (E)-hexadec-2-enoyl-CoA  (intracellular)
   Genes: OCO_20410

Genes: OCO_08460, OCO_45760, OCO_02510, OCO_05190, OCO_05520, OCO_05770, OCO_08970, OCO_09560, OCO_10970, OCO_10980, OCO_11930, OCO_13380, OCO_17470, OCO_19410, OCO_31590, OCO_34050, OCO_35170, OCO_37300, OCO_38410, OCO_43890, OCO_43910, OCO_44260, OCO_45890, OCO_48740, OCO_27050, OCO_05130, OCO_05250, OCO_05460, OCO_07240, OCO_08450, OCO_09070, OCO_09450, OCO_11030, OCO_13370, OCO_13650, OCO_16070, OCO_16350, OCO_20840, OCO_22970, OCO_26810, OCO_37660, OCO_48250, OCO_40740, OCO_05980, OCO_14270, OCO_18700, OCO_23350, OCO_26870, OCO_50430, OCO_46770, OCO_22540, OCO_20410